Path2Models BMID000000141608: N-Glycan biosynthesis
Organism: Desulfovibrio magneticus (strain ATCC 700980 / DSM 13731 / RS-1)
1 reaction and 3 genes.
The model assigns no subsystems; reactions are grouped by the KEGG pathway of their KEGG reaction, so a group may be only a fragment of its pathway. Arrows are two-way because the pipeline did not curate directions.

1. GDPmannose:dolichyl-phosphate O-beta-D-mannosyltransferase, EC 2.4.1.83
   H(+) + GDP-alpha-D-mannose + Dolichyl phosphate <=> Dolichyl phosphate D-mannose + GDP(2-)  (intracellular)
   Genes: DMR_20180 or DMR_38180 or DMR_p1_00260

Genes: DMR_20180, DMR_38180, DMR_p1_00260